bin18.mdl (vicru93/Community-scale-metabolic-modelling-in-AD): Lysine biosynthesis
Organism: an organism or community that the file does not name
9 reactions and 14 genes.
The model file names no subsystems; reactions are grouped by the subsystem or pathway that their identifiers have in BiGG, VMH, KEGG or MetaCyc, so a group may be only a fragment of its pathway.

- ATP + meso-2,6-Diaminopimelate + UDP-N-acetylmuramoyl-L-alanyl-D-glutamate -> ADP + Phosphate + H+ + UDP-N-acetylmuramoyl-L-alanyl-D-gamma-glutamyl-meso-2-6-diaminopimelate in the cytosol. UDP-N-acetylmuramoyl-L-alanyl-D-glutamate:(L)-meso-2,6-diaminoheptanedioate gamma-ligase (ADP-forming) (EC 6.3.2.13), encoded by bin18_SPAdes_re-assembly_contigs.fa_assembly.RAST.CDS.1233_mRNA and bin18_SPAdes_re-assembly_contigs.fa_assembly.RAST.CDS.1233. Rhea 23677, 23679; KEGG R02788; MetaNetX MNXR107722, MNXR138890.
- ATP + Ala-Ala + UDP-N-acetylmuramoyl-L-alanyl-D-gamma-glutamyl-meso-2-6-diaminopimelate -> ADP + Phosphate + H+ + UDP-N-acetylmuramoyl-L-alanyl-D-glutamyl-6-carboxy-L-lysyl-D-alanyl- D-alanine in the cytosol. UDP-N-acetylmuramoyl-L-alanyl-D-glutamyl-meso-2,6-diaminoheptanedioate:D-alanyl-D-alanine ligase(ADP-forming) (EC 6.3.2.10, 6.3.2.15), encoded by bin18_SPAdes_re-assembly_contigs.fa_assembly.RAST.CDS.1971 and bin18_SPAdes_re-assembly_contigs.fa_assembly.RAST.CDS.1862_mRNA and bin18_SPAdes_re-assembly_contigs.fa_assembly.RAST.CDS.1862 and bin18_SPAdes_re-assembly_contigs.fa_assembly.RAST.CDS.1971_mRNA. Rhea 28375, 28377; KEGG R04617; MetaNetX MNXR139294.
- H2O + NADP + meso-2,6-Diaminopimelate <-> NADPH + NH3 + H+ + L-2-Amino-6-oxopimelate in the cytosol. meso-2,6-diaminoheptanedioate:NADP+ oxidoreductase (deaminating) (EC 1.4.1.16), encoded by bin18_SPAdes_re-assembly_contigs.fa_assembly.RAST.CDS.487 and bin18_SPAdes_re-assembly_contigs.fa_assembly.RAST.CDS.487_mRNA. Rhea 13564; KEGG R02755; MetaNetX MNXR107706.
- L-2-Amino-6-oxopimelate -> H2O + H+ + tetrahydrodipicolinate in the cytosol. rxn03012 (EC 3.5.99.-), no gene assigned. Rhea 24800, 24798; KEGG R04336; MetaNetX MNXR108820, MNXR139271.
- NADP + tetrahydrodipicolinate <-> NADPH + H+ + Dihydrodipicolinate in the cytosol. 2,3,4,5-Tetrahydrodipicolinate:NADP+ oxidoreductase (EC 1.3.1.26), encoded by bin18_SPAdes_re-assembly_contigs.fa_assembly.RAST.CDS.486_mRNA and bin18_SPAdes_re-assembly_contigs.fa_assembly.RAST.CDS.486. Rhea 35334; KEGG R04199; MetaNetX MNXR139260, MNXR142020.
- H2O + NADP + tetrahydrodipicolinate <-> NADPH + H+ + (2S,4S)-4-Hydroxy-2,3,4,5-tetrahydrodipicolinate in the cytosol. 2,3,4,5-tetrahydrodipicolinate:NADP+ 4-oxidoreductase, encoded by bin18_SPAdes_re-assembly_contigs.fa_assembly.RAST.CDS.486_mRNA and bin18_SPAdes_re-assembly_contigs.fa_assembly.RAST.CDS.486. KEGG R04199.
- H2O + NAD + tetrahydrodipicolinate <-> NADH + H+ + (2S,4S)-4-Hydroxy-2,3,4,5-tetrahydrodipicolinate in the cytosol. 2,3,4,5-tetrahydrodipicolinate:NAD+ 4-oxidoreductase (EC 1.17.1.8), encoded by bin18_SPAdes_re-assembly_contigs.fa_assembly.RAST.CDS.486_mRNA and bin18_SPAdes_re-assembly_contigs.fa_assembly.RAST.CDS.486. KEGG R04198.
- H+ + meso-2,6-Diaminopimelate -> CO2 + L-Lysine in the cytosol. meso-2,6-diaminoheptanedioate carboxy-lyase (L-lysine-forming) (EC 4.1.1.20), encoded by bin18_SPAdes_re-assembly_contigs.fa_assembly.RAST.CDS.483 and bin18_SPAdes_re-assembly_contigs.fa_assembly.RAST.CDS.483_mRNA. Rhea 15102, 15104; KEGG R00451; MetaNetX MNXR97141.
- Pyruvate + L-Aspartate4-semialdehyde -> H2O + H+ + (2S,4S)-4-Hydroxy-2,3,4,5-tetrahydrodipicolinate in the cytosol. L-aspartate-4-semialdehyde hydro-lyase [adding pyruvate and cyclizing; (2S,4S)-4-hydroxy-2,3,4,5-tetrahydrodipicolinate-forming] (EC 4.3.3.7), encoded by bin18_SPAdes_re-assembly_contigs.fa_assembly.RAST.CDS.485 and bin18_SPAdes_re-assembly_contigs.fa_assembly.RAST.CDS.485_mRNA. KEGG R10147; MetaNetX MNXR113514.

Genes: bin18_SPAdes_re-assembly_contigs.fa_assembly.RAST.CDS.1233_mRNA, bin18_SPAdes_re-assembly_contigs.fa_assembly.RAST.CDS.1233, bin18_SPAdes_re-assembly_contigs.fa_assembly.RAST.CDS.487, bin18_SPAdes_re-assembly_contigs.fa_assembly.RAST.CDS.487_mRNA, bin18_SPAdes_re-assembly_contigs.fa_assembly.RAST.CDS.483, bin18_SPAdes_re-assembly_contigs.fa_assembly.RAST.CDS.483_mRNA, bin18_SPAdes_re-assembly_contigs.fa_assembly.RAST.CDS.1971, bin18_SPAdes_re-assembly_contigs.fa_assembly.RAST.CDS.1862_mRNA, bin18_SPAdes_re-assembly_contigs.fa_assembly.RAST.CDS.1862, bin18_SPAdes_re-assembly_contigs.fa_assembly.RAST.CDS.1971_mRNA, bin18_SPAdes_re-assembly_contigs.fa_assembly.RAST.CDS.486_mRNA, bin18_SPAdes_re-assembly_contigs.fa_assembly.RAST.CDS.486, bin18_SPAdes_re-assembly_contigs.fa_assembly.RAST.CDS.485, bin18_SPAdes_re-assembly_contigs.fa_assembly.RAST.CDS.485_mRNA